One subsystem of KBase model GCF_000068585.1, a genome-scale metabolic model of Chlamydia trachomatis L2/434/Bu: 3 reactions and 1 gene.
The model file names no subsystems; reactions are grouped by the subsystem or pathway that their identifiers have in BiGG, VMH, KEGG or MetaCyc, so a group may be only a fragment of its pathway.

1. 2-Phosphoglycolate phosphohydrolase, EC 3.1.3.18
   H2O + 2-Phosphoglycolate => Phosphate + Glycolate  (cytosol)
   Genes: CTL0724
   KEGG R01334

2. Glycolate:oxygen 2-oxidoreductase, EC 1.1.3.15
   O2 + Glycolate => H2O2 + Glyoxalate  (cytosol)
   KEGG R00475

3. glycolaldehyde:NAD+ oxidoreductase, EC 1.2.1.21
   H2O + NAD + Glycolaldehyde => NADH + 2 H+ + Glycolate  (cytosol)
   KEGG R01333

Subsystem: Glyoxylate and dicarboxylate metabolism